Cardiolipin Biosynthesis CL(22:5(7Z,10Z,13Z,16Z,19Z)/16:1(9Z)/22:5(7Z,10Z,13Z,16Z,19Z)/22:6(4Z,7Z,10Z,13Z,16Z,19Z)) (SMP0030061, PW030939)

Organism: Homo sapiens
Category: Metabolic

Description:
Cardiolipin (CL) is an important component of the inner mitochondrial membrane where it constitutes about 20% of the total lipid composition. It is essential for the optimal function of numerous enzymes that are involved in mitochondrial energy metabolism. (Wikipedia) Cardiolipin biosynthesis occurs mainly in the mitochondria, but there also exists an alternative synthesis route for CDP-diacylglycerol that takes place in the endoplasmic reticulum. This second route may supplement this pathway. All membrane-localized enzymes are coloured dark green in the image. First, dihydroxyacetone phosphate (or glycerone phosphate) from glycolysis is used by the cytosolic enzyme glycerol-3-phosphate dehydrogenase [NAD(+)] to synthesize sn-glycerol 3-phosphate. Second, the mitochondrial outer membrane enzyme glycerol-3-phosphate acyltransferase esterifies an acyl-group to the sn-1 position of sn-glycerol 3-phosphate to form 1-acyl-sn-glycerol 3-phosphate (lysophosphatidic acid or LPA). Third, the enzyme 1-acyl-sn-glycerol-3-phosphate acyltransferase converts LPA into phosphatidic acid (PA or 1,2-diacyl-sn-glycerol 3-phosphate) by esterifying an acyl-group to the sn-2 position of the glycerol backbone. PA is then transferred to the inner mitochondrial membrane to continue cardiolipin synthesis. Fourth, magnesium-dependent phosphatidate cytidylyltransferase catalyzes the conversion of PA into CDP-diacylglycerol. Fifth, CDP-diacylglycerol--glycerol-3-phosphate 3-phosphatidyltransferase synthesizes phosphatidylglycerophosphate (PGP). Sixth, phosphatidylglycerophosphatase and protein-tyrosine phosphatase dephosphorylates PGP to form phosphatidylglycerol (PG). Last, cardiolipin synthase catalyzes the synthesis of cardiolipin by transferring a phosphatidyl group from a second CDP-diacylglycerol to PG. It requires a divalent metal cation cofactor.

Reactions and transport:
1. NADH + Dihydroxyacetone phosphate + Hydrogen Ion => NAD + Glycerol 3-phosphate; enzyme: Glycerol-3-phosphate dehydrogenase [NAD(+)], cytoplasmic (GPD1)
2. Clupanodonoyl-CoA + Glycerol 3-phosphate => Coenzyme A + LPA(22:5(7Z,10Z,13Z,16Z,19Z)/0:0); enzyme: Glycerol-3-phosphate acyltransferase 1, mitochondrial (GPAM)
3. LPA(22:5(7Z,10Z,13Z,16Z,19Z)/0:0) + Palmitoleyl-CoA => Coenzyme A + PA(22:5(7Z,10Z,13Z,16Z,19Z)/16:1(9Z)); enzyme: 1-acyl-sn-glycerol-3-phosphate acyltransferase epsilon (AGPAT5)
4. Cytidine triphosphate + PA(22:5(7Z,10Z,13Z,16Z,19Z)/16:1(9Z)) => Pyrophosphate + CDP-DG(22:5(7Z,10Z,13Z,16Z,19Z)/16:1(9Z)); enzyme: Phosphatidate cytidylyltransferase 2 (CDS2); EC 2.7.7.41
5. Glycerol 3-phosphate + CDP-DG(22:5(7Z,10Z,13Z,16Z,19Z)/16:1(9Z)) => Cytidine monophosphate + PGP(22:5(7Z,10Z,13Z,16Z,19Z)/16:1(9Z)); enzyme: CDP-diacylglycerol--glycerol-3-phosphate 3-phosphatidyltransferase, mitochondrial (PGS1); EC 2.7.8.5
6. Water + PGP(22:5(7Z,10Z,13Z,16Z,19Z)/16:1(9Z)) => PG(22:5(7Z,10Z,13Z,16Z,19Z)/16:1(9Z)) + Phosphate; enzyme: Phosphatidylglycerophosphatase and protein-tyrosine phosphatase 1 (PTPMT1)
7. PG(22:5(7Z,10Z,13Z,16Z,19Z)/16:1(9Z)) + CDP-DG(22:5(7Z,10Z,13Z,16Z,19Z)/22:6(4Z,7Z,10Z,13Z,16Z,19Z)) => Cytidine monophosphate + CL(22:5(7Z,10Z,13Z,16Z,19Z)/16:1(9Z)/22:5(7Z,10Z,13Z,16Z,19Z)/22:6(4Z,7Z,10Z,13Z,16Z,19Z)); enzyme: Cardiolipin synthase (CRLS1)

Linked pathways:
Glycolysis via Dihydroxyacetone phosphate

Proteins:
Phosphatidate cytidylyltransferase 2 (CDS2, O95674); Cardiolipin synthase (CRLS1, Q9UJA2); CDP-diacylglycerol--glycerol-3-phosphate 3-phosphatidyltransferase, mitochondrial (PGS1, Q32NB8); Glycerol-3-phosphate acyltransferase 1, mitochondrial (GPAM, Q9HCL2); Glycerol-3-phosphate dehydrogenase [NAD(+)], cytoplasmic (GPD1, P21695); Phosphatidylglycerophosphatase and protein-tyrosine phosphatase 1 (PTPMT1, Q8WUK0); 1-acyl-sn-glycerol-3-phosphate acyltransferase epsilon (AGPAT5, Q9NUQ2)

Metabolites:
CDP-DG(22:5(7Z,10Z,13Z,16Z,19Z)/16:1(9Z)); CDP-DG(22:5(7Z,10Z,13Z,16Z,19Z)/22:6(4Z,7Z,10Z,13Z,16Z,19Z)); CL(22:5(7Z,10Z,13Z,16Z,19Z)/16:1(9Z)/22:5(7Z,10Z,13Z,16Z,19Z)/22:6(4Z,7Z,10Z,13Z,16Z,19Z)); Clupanodonoyl-CoA; Coenzyme A; Cytidine monophosphate; Cytidine triphosphate; Dihydroxyacetone phosphate; Glycerol 3-phosphate; Hydrogen Ion; LPA(22:5(7Z,10Z,13Z,16Z,19Z)/0:0); NAD; NADH; PA(22:5(7Z,10Z,13Z,16Z,19Z)/16:1(9Z)); PG(22:5(7Z,10Z,13Z,16Z,19Z)/16:1(9Z)); PGP(22:5(7Z,10Z,13Z,16Z,19Z)/16:1(9Z)); Palmitoleyl-CoA; Phosphate; Pyrophosphate; Water

References:
PMID 16678169, PMID 21173190, PMID 22409430, PMID 18238778, PMID 16460752, PMID 24549054, PMID 7772607, PMID 14702039, PMID 17974005